bin3_SPAdes_re-assembly_contigs.fa_assembly.RAST.mdl (vicru93/Community-scale-metabolic-modelling-in-AD): Pentose phosphate pathway
Organism: an organism or community that the file does not name
3 reactions and 8 genes.
The model file names no subsystems; reactions are grouped by the subsystem or pathway that their identifiers have in BiGG, VMH, KEGG or MetaCyc, so a group may be only a fragment of its pathway.

1. D-ribose-5-phosphate aldose-ketose-isomerase, EC 5.3.1.6
   ribose-5-phosphate <-> D-Ribulose5-phosphate  (cytosol)
   Genes: bin3_SPAdes_re-assembly_contigs.fa_assembly.RAST.CDS.3982_mRNA and bin3_SPAdes_re-assembly_contigs.fa_assembly.RAST.CDS.3982

2. D-arabino-hex-3-ulose-6-phosphate formaldehyde-lyase (D-ribulose-5-phosphate-forming), EC 4.1.2.43
   Formaldehyde + D-Ribulose5-phosphate <-> D-arabino-6-Phospho-hex-3-ulose  (cytosol)
   Genes: bin3_SPAdes_re-assembly_contigs.fa_assembly.RAST.CDS.1573 and bin3_SPAdes_re-assembly_contigs.fa_assembly.RAST.CDS.1259 and bin3_SPAdes_re-assembly_contigs.fa_assembly.RAST.CDS.1574 and bin3_SPAdes_re-assembly_contigs.fa_assembly.RAST.CDS.3910

3. ATP:D-ribose-5-phosphate diphosphotransferase, EC 2.7.6.1
   ATP + ribose-5-phosphate <-> AMP + H+ + PRPP  (cytosol)
   Genes: bin3_SPAdes_re-assembly_contigs.fa_assembly.RAST.CDS.4246 and bin3_SPAdes_re-assembly_contigs.fa_assembly.RAST.CDS.4246_mRNA